Pathway: Metabolic pathways - Paenibacillus cellulosilyticus (part 6 of 8)
KEGG pathway pcel01100
Organism: Paenibacillus cellulosilyticus (Prokaryotes > Bacteria > Bacilli > Paenibacillus)
The steps and any description are KEGG's general ones. This genome's genes are matched to them by orthology.

## Further reactions
- L-erythro-4-Hydroxyglutamate <=> L-1-Pyrroline-3-hydroxy-5-carboxylate. L-1-Pyrroline-3-hydroxy-5-carboxylate + NAD+ + 2 H2O <=> L-erythro-4-Hydroxyglutamate + NADH + H+ (R04444, EC 1.2.1.88). Catalysed by 1-pyrroline-5-carboxylate dehydrogenase: pruA.
- L-erythro-4-Hydroxyglutamate <=> L-1-Pyrroline-3-hydroxy-5-carboxylate. L-1-Pyrroline-3-hydroxy-5-carboxylate + NADP+ + 2 H2O <=> L-erythro-4-Hydroxyglutamate + NADPH + H+ (R04445, EC 1.2.1.88). Catalysed by 1-pyrroline-5-carboxylate dehydrogenase: pruA.
- L-erythro-4-Hydroxyglutamate <=> L-4-Hydroxyglutamate semialdehyde. L-erythro-4-Hydroxyglutamate + NADH + H+ <=> L-4-Hydroxyglutamate semialdehyde + NAD+ + H2O (R05051, EC 1.2.1.88). Catalysed by 1-pyrroline-5-carboxylate dehydrogenase: pruA.
- Hydroxypyruvate <=> 2-Hydroxy-3-oxopropanoate (R01394, EC 5.3.1.22). Catalysed by hydroxypyruvate isomerase: HUB94_24965.
- Acetate <=> Acetyl adenylate. ATP + Acetate <=> Diphosphate + Acetyl adenylate (R00316, EC 6.2.1.1). Catalysed by acetyl-CoA synthetase: acsA, HUB94_17225.
- Acetyl adenylate <=> Acetyl-CoA. Acetyl adenylate + CoA <=> AMP + Acetyl-CoA (R00236, EC 6.2.1.1). Catalysed by acetyl-CoA synthetase: acsA, HUB94_17225.
- Acetaldehyde <=> Acetate. Acetaldehyde + NAD+ + H2O <=> Acetate + NADH + H+ (R00710, EC 1.2.1.3). Catalysed by aldehyde dehydrogenase (NAD+): HUB94_09590, HUB94_28210.
- alpha-D-Ribose 1,2-cyclic phosphate 5-phosphate <=> D-Ribose 1,5-bisphosphate. alpha-D-Ribose 1,2-cyclic phosphate 5-phosphate + H2O <=> D-Ribose 1,5-bisphosphate (R10205, EC 3.1.4.55). Catalysed by phosphoribosyl 1,2-cyclic phosphate phosphodiesterase: HUB94_14870.
- Pyruvate <=> Acetyl-CoA. Acetyl-CoA + Formate <=> CoA + Pyruvate (R00212, EC 2.3.1.54). Catalysed by formate C-acetyltransferase: pflB (HUB94_05750).
- Pyruvate <=> (S)-Lactate. (S)-Lactate + NAD+ <=> Pyruvate + NADH + H+ (R00703, EC 1.1.1.27). Catalysed by L-lactate dehydrogenase: HUB94_04950, HUB94_27895.
- Pyruvate <=> L-Cysteine. L-Cysteine + H2O <=> Hydrogen sulfide + Pyruvate + Ammonia (R00782, EC 4.4.1.13). Catalysed by cysteine-S-conjugate beta-lyase: HUB94_21235.
- L-Cystine <=> Thiocysteine. L-Cystine + H2O <=> Pyruvate + Ammonia + Thiocysteine (R02408, EC 4.4.1.13). Catalysed by cysteine-S-conjugate beta-lyase: HUB94_21235.
- L-Cysteate <=> 3-Sulfopyruvate. L-Cysteate + 2-Oxoglutarate <=> 3-Sulfopyruvate + L-Glutamate (R02433, EC 2.6.1.1). Catalysed by aspartate aminotransferase: HUB94_17100.
- D-Alanine <=> D-Alanyl-D-alanine. ATP + 2 D-Alanine <=> ADP + Orthophosphate + D-Alanyl-D-alanine (R01150, EC 6.3.2.4). Catalysed by D-alanine-D-alanine ligase: HUB94_05955.
- Pyruvate <=> Mercaptopyruvate. Mercaptopyruvate + Thioredoxin <=> Hydrogen sulfide + Pyruvate + Thioredoxin disulfide (R03105, EC 2.8.1.2). Catalysed by thiosulfate/3-mercaptopyruvate sulfurtransferase: HUB94_30560.
- 3-Sulfinylpyruvate <=> 3-Sulfino-L-alanine. 3-Sulfino-L-alanine + 2-Oxoglutarate <=> 3-Sulfinylpyruvate + L-Glutamate (R02619, EC 2.6.1.1). Catalysed by aspartate aminotransferase: HUB94_17100.
- L-Cysteine + [Enzyme]-cysteine <=> [Enzyme]-S-sulfanylcysteine. [Enzyme]-cysteine + L-Cysteine <=> [Enzyme]-S-sulfanylcysteine + L-Alanine (R07460, EC 2.8.1.7). Catalysed by cysteine desulfurase: HUB94_01545, HUB94_02350.
- Mercaptopyruvate <=> L-Cysteine. L-Cysteine + 2-Oxoglutarate <=> Mercaptopyruvate + Glutamate (R00896, EC 2.6.1.1). Catalysed by aspartate aminotransferase: HUB94_17100.
- Phosphoenolpyruvate <=> Pyruvate. Nucleoside triphosphate + Pyruvate <=> NDP + Phosphoenolpyruvate (R02320, EC 2.7.1.40). Catalysed by pyruvate kinase: pyk.
- Oxaloacetate <=> L-Aspartate. L-Aspartate + H2O + Oxygen <=> Oxaloacetate + Ammonia + Hydrogen peroxide (R00357, EC 1.4.3.16). Catalysed by L-aspartate oxidase: nadB.
- L-Threonine O-3-phosphate <=> D-1-Aminopropan-2-ol O-phosphate. L-Threonine O-3-phosphate <=> D-1-Aminopropan-2-ol O-phosphate + CO2 (R06530, EC 4.1.1.81). Catalysed by threonine-phosphate decarboxylase: HUB94_18220.
- Glyoxylate <=> Glycolate. Glycolate + NAD+ <=> Glyoxylate + NADH + H+ (R00717, EC 1.1.1.29). Catalysed by glycerate dehydrogenase: HUB94_19430.
- 2-Oxoglutarate <=> Succinyl-CoA. 2-Oxoglutarate + CoA + NAD+ <=> Succinyl-CoA + CO2 + NADH + H+ (R08549, EC 1.2.1.105). Catalysed by 2-oxoglutarate dehydrogenase E1 component: HUB94_19965; dihydrolipoyl dehydrogenase: lpdA; 2-oxoglutarate dehydrogenase E2 component (dihydrolipoamide succinyltransferase): odhB.
- D-Glutamate <=> D-Glutamine. D-Glutamine + H2O <=> D-Glutamate + Ammonia (R01579, EC 3.5.1.2). Catalysed by glutaminase: glsA; phosphoribosylformylglycinamidine synthase subunit PurQ / glutaminase: purQ.
- trans,trans-Farnesyl diphosphate <=> Squalene. 2 trans,trans-Farnesyl diphosphate + NADPH + H+ <=> Squalene + 2 Diphosphate + NADP+ (R06223, EC 2.5.1.21). Catalysed by farnesyl-diphosphate farnesyltransferase: HUB94_17500.
- 5'-Methylthioadenosine <=> 5'-S-Methyl-5'-thioinosine. 5'-Methylthioadenosine + H2O <=> 5'-S-Methyl-5'-thioinosine + Ammonia (R09660, EC 3.5.4.31). Catalysed by 5-methylthioadenosine/S-adenosylhomocysteine deaminase: HUB94_14240.
- 2-Methylpropanoyl-CoA <=> 2-Methylprop-2-enoyl-CoA. 2-Methylpropanoyl-CoA + Acceptor <=> 2-Methylprop-2-enoyl-CoA + Reduced acceptor (R02661, EC 1.3.8.1). Catalysed by butyryl-CoA dehydrogenase: HUB94_17475.
- (S)-3-Hydroxyisobutyrate <=> (S)-Methylmalonate semialdehyde. (S)-3-Hydroxyisobutyrate + NAD+ <=> (S)-Methylmalonate semialdehyde + NADH + H+ (R05066, EC 1.1.1.31). Catalysed by 3-hydroxyisobutyrate dehydrogenase: HUB94_02175, HUB94_22345.
- (S)-Methylmalonate semialdehyde <=> Propanoyl-CoA. (S)-Methylmalonate semialdehyde + CoA + NAD+ <=> Propanoyl-CoA + CO2 + NADH + H+ (R00935, EC 1.2.1.27). Catalysed by malonate-semialdehyde dehydrogenase (acetylating) / methylmalonate-semialdehyde dehydrogenase: HUB94_05345.
- (S)-Methylmalonate semialdehyde <=> Methylmalonate. (S)-Methylmalonate semialdehyde + NAD+ + H2O <=> Methylmalonate + NADH + H+ (R03869, EC 1.2.1.3). Catalysed by aldehyde dehydrogenase (NAD+): HUB94_09590, HUB94_28210.
- 2-Methylpropanoyl-CoA <=> [Dihydrolipoyllysine-residue (2-methylpropanoyl)transferase] S-(2-methylpropanoyl)dihydrolipoyllysine. 2-Methylpropanoyl-CoA + Enzyme N6-(dihydrolipoyl)lysine <=> CoA + [Dihydrolipoyllysine-residue (2-methylpropanoyl)transferase] S-(2-methylpropanoyl)dihydrolipoyllysine (R02662, EC 2.3.1.168). Catalysed by 2-oxoisovalerate dehydrogenase E2 component (dihydrolipoyl transacylase): HUB94_13620.
- 2-Phenylacetamide <=> Phenylacetic acid. 2-Phenylacetamide + H2O <=> Phenylacetic acid + Ammonia (R02540, EC 3.5.1.4). Catalysed by amidase: HUB94_21605.
- L-Phenylalanine <=> 2-Phenylacetamide. L-Phenylalanine + Oxygen <=> 2-Phenylacetamide + CO2 (R00698, EC 1.11.1.21). Catalysed by catalase-peroxidase: katG (HUB94_10250).
- 4-Hydroxyphenylacetate <=> 3,4-Dihydroxyphenylacetate. 4-Hydroxyphenylacetate + Oxygen + NADH + H+ <=> 3,4-Dihydroxyphenylacetate + NAD+ + H2O (R02698, EC 1.14.14.9). Catalysed by 4-hydroxyphenylacetate 3-monooxygenase: HUB94_10130; anthranilate 3-monooxygenase (FAD) / 4-hydroxyphenylacetate 3-monooxygenase: HUB94_10140, HUB94_23490.
- Mandelonitrile <=> Prunasin. Prunasin + H2O <=> Mandelonitrile + D-Glucose (R02558, EC 3.2.1.21). Catalysed by beta-glucosidase: HUB94_05180, HUB94_07265, HUB94_12580, HUB94_15185, bglX (HUB94_21020), bglX (HUB94_21775), HUB94_24845; beta-glucosidase: HUB94_07305, HUB94_12890.
- Prunasin <=> Amygdalin. Prunasin + D-Glucose <=> Amygdalin + H2O (R02985, EC 3.2.1.21). Catalysed by beta-glucosidase: HUB94_05180, HUB94_07265, HUB94_12580, HUB94_15185, bglX, HUB94_24845; beta-glucosidase: HUB94_07305, HUB94_12890.
- Isoquercitrin <=> Rutin. Rutin + H2O <=> Isoquercitrin + beta-L-Rhamnose (R13063, EC 3.2.1.40). Catalysed by alpha-L-rhamnosidase: HUB94_10005, HUB94_12885, HUB94_12895, HUB94_13130.
- Quercetin <=> Isoquercitrin. Isoquercitrin + H2O <=> Quercetin + beta-D-Glucose (R13065, EC 3.2.1.21). Catalysed by beta-glucosidase: HUB94_05180, HUB94_07265, HUB94_12580, HUB94_15185, bglX, HUB94_24845; beta-glucosidase: HUB94_07305, HUB94_12890.
- 4-Coumaryl alcohol <=> p-Hydroxyphenyl lignin (R04007, EC 1.11.1.21). Catalysed by catalase-peroxidase: katG.
- Coniferyl alcohol <=> Guaiacyl lignin (R02596, EC 1.11.1.21). Catalysed by catalase-peroxidase: katG.
- Sinapyl alcohol <=> Syringyl lignin (R03919, EC 1.11.1.21). Catalysed by catalase-peroxidase: katG.
- Itaconate <=> Itaconyl-CoA. ATP + Itaconate + CoA <=> ADP + Orthophosphate + Itaconyl-CoA (R02404, EC 6.2.1.5). Catalysed by succinyl-CoA synthetase alpha subunit: sucD; succinyl-CoA synthetase beta subunit: sucC.
- Glycerone phosphate <=> Methylglyoxal. Glycerone phosphate <=> Methylglyoxal + Orthophosphate (R01016, EC 4.2.3.3). Catalysed by methylglyoxal synthase: mgsA (HUB94_14185).
- 2-Deoxy-5-keto-D-gluconic acid 6-phosphate <=> 2-Deoxy-5-keto-D-gluconic acid. 2-Deoxy-5-keto-D-gluconic acid + ATP <=> 2-Deoxy-5-keto-D-gluconic acid 6-phosphate + ADP (R05661, EC 2.7.1.92). Catalysed by 5-dehydro-2-deoxygluconokinase: iolC (HUB94_05340).
- GTP <=> Guanosine 3'-diphosphate 5'-triphosphate. ATP + GTP <=> AMP + Guanosine 3'-diphosphate 5'-triphosphate (R00429, EC 2.7.6.5). Catalysed by GTP diphosphokinase / guanosine-3',5'-bis(diphosphate) 3'-diphosphatase: HUB94_19270; GTP pyrophosphokinase: HUB94_01125, HUB94_11240.
- Guanosine 3'-diphosphate 5'-triphosphate <=> Guanosine 3',5'-bis(diphosphate). Guanosine 3'-diphosphate 5'-triphosphate + H2O <=> Guanosine 3',5'-bis(diphosphate) + Orthophosphate (R03409, EC 3.6.1.11, 3.6.1.40). Catalysed by exopolyphosphatase / guanosine-5'-triphosphate,3'-diphosphate pyrophosphatase: HUB94_19795.
- Guanosine 3',5'-bis(diphosphate) <=> GDP. Guanosine 3',5'-bis(diphosphate) + H2O <=> GDP + Diphosphate (R00336, EC 3.1.7.2). Catalysed by GTP diphosphokinase / guanosine-3',5'-bis(diphosphate) 3'-diphosphatase: HUB94_19270.
- GDP <=> GTP. GTP + Pyruvate <=> GDP + Phosphoenolpyruvate (R00430, EC 2.7.1.40). Catalysed by pyruvate kinase: pyk.
- GTP <=> 3',5'-Cyclic GMP. GTP <=> 3',5'-Cyclic GMP + Diphosphate (R00434, EC 4.6.1.1). Catalysed by adenylate cyclase: HUB94_10385.
- Guanine <=> GMP. GMP + Diphosphate <=> Guanine + 5-Phospho-alpha-D-ribose 1-diphosphate (R01229, EC 2.4.2.22, 2.4.2.8). Catalysed by hypoxanthine phosphoribosyltransferase: hpt (HUB94_29970); xanthine phosphoribosyltransferase: HUB94_12785.
- Xanthine <=> Xanthosine 5'-phosphate. Xanthosine 5'-phosphate + Diphosphate <=> Xanthine + 5-Phospho-alpha-D-ribose 1-diphosphate (R02142, EC 2.4.2.22, 2.4.2.8). Catalysed by hypoxanthine phosphoribosyltransferase: hpt; xanthine phosphoribosyltransferase: HUB94_12785.
- Xanthosine <=> Xanthine. Xanthosine + Orthophosphate <=> Xanthine + alpha-D-Ribose 1-phosphate (R02297, EC 2.4.2.1). Catalysed by purine-nucleoside phosphorylase: HUB94_13685; purine/pyrimidine-nucleoside phosphorylase: HUB94_22350.
- dGTP <=> dGMP. dGTP + H2O <=> dGMP + Diphosphate (R01855, EC 3.6.1.-). Catalysed by XTP/dITP diphosphohydrolase: rdgB (HUB94_19695).
- dGTP <=> Deoxyguanosine. dGTP + H2O <=> Deoxyguanosine + Triphosphate (R01856, EC 3.1.5.1). Catalysed by dGTPase: dgt (HUB94_27900).
- Deoxyguanosine <=> dGMP. dGMP + H2O <=> Deoxyguanosine + Orthophosphate (R01968, EC 3.1.3.89). Catalysed by 5'-deoxynucleotidase: yfbR (HUB94_09740).
- Deoxyguanosine <=> Guanine. Deoxyguanosine + Orthophosphate <=> Guanine + 2-Deoxy-D-ribose 1-phosphate (R01969, EC 2.4.2.1). Catalysed by purine-nucleoside phosphorylase: HUB94_13685.
- Dihydrofolate <=> Folate. Dihydrofolate + NAD+ <=> Folate + NADH + H+ (R02235, EC 1.5.1.3). Catalysed by dihydrofolate reductase: HUB94_14920.
- Folate <=> Tetrahydrofolate. Tetrahydrofolate + 2 NAD+ <=> Folate + 2 NADH + 2 H+ (R00937, EC 1.5.1.3). Catalysed by dihydrofolate reductase: HUB94_14920.
- Tetrahydrofolate <=> 10-Formyltetrahydrofolate. 10-Formyltetrahydrofolate + H2O <=> Formate + Tetrahydrofolate (R00944, EC 3.5.1.10). Catalysed by formyltetrahydrofolate deformylase: purU (HUB94_22360).
- Folinic acid <=> 5,10-Methenyltetrahydrofolate. ATP + Folinic acid + H+ <=> ADP + Orthophosphate + 5,10-Methenyltetrahydrofolate (R02301, EC 6.3.3.2). Catalysed by 5-formyltetrahydrofolate cyclo-ligase: HUB94_23580.
- Tetrahydrofolate <=> 10-Formyltetrahydrofolate. L-Methionyl-tRNA + 10-Formyltetrahydrofolate <=> Tetrahydrofolate + N-Formylmethionyl-tRNA (R03940, EC 2.1.2.9). Catalysed by methionyl-tRNA formyltransferase: HUB94_00605.
- Tetrahydrofolate <=> 5,10-Methenyltetrahydrofolate. 5'-Phosphoribosylglycinamide + 5,10-Methenyltetrahydrofolate + H2O <=> 5'-Phosphoribosyl-N-formylglycinamide + Tetrahydrofolate (R04326, EC 2.1.2.2). Catalysed by phosphoribosylglycinamide formyltransferase 1: HUB94_06235, purN.
- Folate <=> Tetrahydrofolate. Tetrahydrofolate + 2 NADP+ <=> Folate + 2 NADPH + 2 H+ (R00940, EC 1.5.1.3). Catalysed by dihydrofolate reductase: HUB94_14920.
- Dihydrofolate <=> Folate. Dihydrofolate + NADP+ <=> Folate + NADPH + H+ (R02236, EC 1.5.1.3). Catalysed by dihydrofolate reductase: HUB94_14920.
- L-Methionine <=> Methanethiol. O-Acetyl-L-homoserine + Methanethiol <=> L-Methionine + Acetate (R00651, EC 2.5.1.49). Catalysed by O-acetylhomoserine (thiol)-lyase: HUB94_07655.
- Thiosulfate <=> Sulfite. Thiosulfate + Cyanide ion <=> Sulfite + Thiocyanate (R01931, EC 2.8.1.1). Catalysed by thiosulfate/3-mercaptopyruvate sulfurtransferase: HUB94_30560.
- Adenosine <=> Adenine. Adenosine + Orthophosphate <=> Adenine + alpha-D-Ribose 1-phosphate (R01561, EC 2.4.2.1). Catalysed by purine-nucleoside phosphorylase: HUB94_13685; purine-nucleoside/S-methyl-5'-thioadenosine phosphorylase / adenosine deaminase: pgeF; purine/pyrimidine-nucleoside phosphorylase: HUB94_22350.
- AMP <=> Adenine. AMP + Diphosphate <=> Adenine + 5-Phospho-alpha-D-ribose 1-diphosphate (R00190, EC 2.4.2.7). Catalysed by adenine phosphoribosyltransferase: HUB94_19275.
- ATP <=> 3',5'-Cyclic AMP. ATP <=> 3',5'-Cyclic AMP + Diphosphate (R00089, EC 4.6.1.1). Catalysed by adenylate cyclase: HUB94_10385.
- 3',5'-Cyclic AMP <=> AMP. 3',5'-Cyclic AMP + H2O <=> AMP (R00191, EC 3.1.4.53). Catalysed by 3',5'-cyclic-AMP phosphodiesterase: HUB94_03145.
- dATP <=> dADP. dATP + Pyruvate <=> dADP + Phosphoenolpyruvate (R01138, EC 2.7.1.40). Catalysed by pyruvate kinase: pyk.
- dADP <=> dAMP. ATP + dAMP <=> ADP + dADP (R01547, EC 2.7.4.3). Catalysed by adenylate kinase: HUB94_26295, HUB94_30565.
- dAMP <=> Deoxyadenosine. dAMP + H2O <=> Deoxyadenosine + Orthophosphate (R02088, EC 3.1.3.89). Catalysed by 5'-deoxynucleotidase: yfbR.
- Deoxyadenosine <=> Adenine. Deoxyadenosine + Orthophosphate <=> Adenine + 2-Deoxy-D-ribose 1-phosphate (R02557, EC 2.4.2.1). Catalysed by purine-nucleoside phosphorylase: HUB94_13685.
- Dimethyl sulfone <=> Methanesulfonic acid. Dimethyl sulfone + 2 Reduced FMN + 2 Oxygen <=> Methanesulfonic acid + Formaldehyde + 2 FMN + 2 H2O (R10203, EC 1.14.14.35). Catalysed by dimethylsulfone monooxygenase: sfnG (HUB94_23480), sfnG (HUB94_28770).
- Methanesulfonic acid <=> Sulfite. Methanesulfonic acid + Reduced FMN + Oxygen <=> FMN + Sulfite + H2O + Formaldehyde (R10206, EC 1.14.14.34, 1.14.14.5). Catalysed by FMN reductase: ssuE (HUB94_05870); alkanesulfonate monooxygenase: HUB94_04485, ssuD (HUB94_23485).
- L-Methionine <=> Methanethiol. L-Methionine + H2O <=> Methanethiol + Ammonia + 2-Oxobutanoate (R00654, EC 4.4.1.11). Catalysed by methionine-gamma-lyase: HUB94_15805.
- L-Methionine <=> L-Methionine S-oxide. L-Methionine + Thioredoxin disulfide + H2O <=> L-Methionine S-oxide + Thioredoxin (R02025, EC 1.8.4.14). Catalysed by L-methionine (R)-S-oxide reductase: HUB94_16215.
- Cob(I)yrinate a,c diamide <=> Adenosyl cobyrinate a,c diamide. Cob(I)yrinate a,c diamide + ATP <=> Adenosyl cobyrinate a,c diamide + Triphosphate (R05220, EC 2.5.1.17). Catalysed by cob(I)alamin adenosyltransferase: HUB94_08390; cob(I)alamin adenosyltransferase: HUB94_04325.
- 1-(5'-Phosphoribosyl)-5-amino-4-imidazolecarboxamide <=> 5-Amino-4-imidazolecarboxyamide. 1-(5'-Phosphoribosyl)-5-amino-4-imidazolecarboxamide + Diphosphate <=> 5-Amino-4-imidazolecarboxyamide + 5-Phospho-alpha-D-ribose 1-diphosphate (R04378, EC 2.4.2.7). Catalysed by adenine phosphoribosyltransferase: HUB94_19275.
- Hypoxanthine <=> Adenine. Adenine + H2O <=> Hypoxanthine + Ammonia (R01244, EC 3.5.4.2). Catalysed by adenine deaminase: ade (HUB94_28710).
- Hypoxanthine <=> Deoxyinosine. Deoxyinosine + Orthophosphate <=> Hypoxanthine + 2-Deoxy-D-ribose 1-phosphate (R02748, EC 2.4.2.1). Catalysed by purine-nucleoside phosphorylase: HUB94_13685.
- IMP <=> Hypoxanthine. IMP + Diphosphate <=> Hypoxanthine + 5-Phospho-alpha-D-ribose 1-diphosphate (R01132, EC 2.4.2.8). Catalysed by hypoxanthine phosphoribosyltransferase: hpt.
- Dimethylallyl diphosphate <=> tRNA containing 6-isopentenyladenosine. Dimethylallyl diphosphate + tRNA adenine <=> Diphosphate + tRNA containing 6-isopentenyladenosine (R01122, EC 2.5.1.75). Catalysed by tRNA dimethylallyltransferase: miaA (HUB94_14640).
- 3-Methyl-2-oxobutanoic acid <=> L-Valine. L-Valine + H2O + NAD+ <=> 3-Methyl-2-oxobutanoic acid + Ammonia + NADH + H+ (R01434, EC 1.4.1.9). Catalysed by leucine dehydrogenase: HUB94_27980.
- 3-Methyl-2-oxobutanoic acid <=> [Dihydrolipoyllysine-residue (2-methylpropanoyl)transferase] S-(2-methylpropanoyl)dihydrolipoyllysine. 3-Methyl-2-oxobutanoic acid + Enzyme N6-(lipoyl)lysine <=> [Dihydrolipoyllysine-residue (2-methylpropanoyl)transferase] S-(2-methylpropanoyl)dihydrolipoyllysine + CO2 (R01701, EC 1.2.4.4). Catalysed by 2-oxoisovalerate dehydrogenase E1 component subunit alpha: HUB94_13610; 2-oxoisovalerate dehydrogenase E1 component subunit beta: HUB94_13615.
- 2-Oxobutanoate <=> Propanoyl-CoA. 2-Oxobutanoate + CoA <=> Propanoyl-CoA + Formate (R06987, EC 2.3.1.54). Catalysed by formate C-acetyltransferase: pflB.
- 2-Oxobutanoate <=> 2-(alpha-Hydroxypropyl)thiamine diphosphate. 2-Oxobutanoate + Thiamin diphosphate <=> 2-(alpha-Hydroxypropyl)thiamine diphosphate + CO2 (R10996, EC 1.2.4.4). Catalysed by 2-oxoisovalerate dehydrogenase E1 component subunit alpha: HUB94_13610; 2-oxoisovalerate dehydrogenase E1 component subunit beta: HUB94_13615.
- 2-(alpha-Hydroxypropyl)thiamine diphosphate <=> Enzyme N6-(S-propyldihydrolipoyl)lysine. 2-(alpha-Hydroxypropyl)thiamine diphosphate + Enzyme N6-(lipoyl)lysine <=> Enzyme N6-(S-propyldihydrolipoyl)lysine + Thiamin diphosphate (R10997, EC 1.2.4.4). Catalysed by 2-oxoisovalerate dehydrogenase E1 component subunit alpha: HUB94_13610; 2-oxoisovalerate dehydrogenase E1 component subunit beta: HUB94_13615.
- (S)-3-Methyl-2-oxopentanoic acid <=> L-Isoleucine. L-Isoleucine + NAD+ + H2O <=> (S)-3-Methyl-2-oxopentanoic acid + Ammonia + NADH + H+ (R02196, EC 1.4.1.9). Catalysed by leucine dehydrogenase: HUB94_27980.
- (S)-3-Methyl-2-oxopentanoic acid <=> [Dihydrolipoyllysine-residue (2-methylpropanoyl)transferase] S-(2-methylbutanoyl)dihydrolipoyllysine. (S)-3-Methyl-2-oxopentanoic acid + Enzyme N6-(lipoyl)lysine <=> [Dihydrolipoyllysine-residue (2-methylpropanoyl)transferase] S-(2-methylbutanoyl)dihydrolipoyllysine + CO2 (R04225, EC 1.2.4.4). Catalysed by 2-oxoisovalerate dehydrogenase E1 component subunit alpha: HUB94_13610; 2-oxoisovalerate dehydrogenase E1 component subunit beta: HUB94_13615.
- (S)-2-Methylbutanoyl-CoA <=> [Dihydrolipoyllysine-residue (2-methylpropanoyl)transferase] S-(2-methylbutanoyl)dihydrolipoyllysine. (S)-2-Methylbutanoyl-CoA + Enzyme N6-(dihydrolipoyl)lysine <=> CoA + [Dihydrolipoyllysine-residue (2-methylpropanoyl)transferase] S-(2-methylbutanoyl)dihydrolipoyllysine (R03174, EC 2.3.1.168). Catalysed by 2-oxoisovalerate dehydrogenase E2 component (dihydrolipoyl transacylase): HUB94_13620.
- alpha-D-Glucose <=> D-Fructose (R00878, EC 5.3.1.5). Catalysed by xylose isomerase: xylA (HUB94_24300).
- D-Fructose <=> D-Fructose 6-phosphate. ATP + D-Fructose <=> ADP + D-Fructose 6-phosphate (R00760, EC 2.7.1.4). Catalysed by fructokinase: HUB94_03760.
- D-Fructose 1-phosphate <=> Glycerone phosphate. D-Fructose 1-phosphate <=> Glycerone phosphate + D-Glyceraldehyde (R02568, EC 4.1.2.13). Catalysed by fructose-bisphosphate aldolase, class II: fba.
- alpha-D-Glucose <=> beta-D-Glucose (R01602, EC 5.1.3.3). Catalysed by aldose 1-epimerase: HUB94_13260, HUB94_25505.
- beta-D-Glucose <=> beta-D-Glucose 6-phosphate. ATP + beta-D-Glucose <=> ADP + beta-D-Glucose 6-phosphate (R01600, EC 2.7.1.2). Catalysed by glucokinase: HUB94_03680, HUB94_21865, HUB94_22830.
- alpha-D-Glucose 6-phosphate <=> alpha-D-Glucose. Protein N(pi)-phospho-L-histidine + D-Glucose <=> Protein histidine + alpha-D-Glucose 6-phosphate (R02738, EC 2.7.1.199). Catalysed by glucose PTS system EIICBA or EIICB component: HUB94_00885.
- CTP <=> CMP. CTP + H2O <=> CMP + Diphosphate (R00515, EC 3.6.1.-). Catalysed by nucleoside triphosphate pyrophosphatase: maf (HUB94_19470).
- Cytidine <=> Uridine. Cytidine + H2O <=> Uridine + Ammonia (R01878, EC 3.5.4.5). Catalysed by cytidine deaminase: HUB94_01645.
- Cytidine <=> Cytosine. Cytidine + Orthophosphate <=> Cytosine + alpha-D-Ribose 1-phosphate (R02296, EC 2.4.2.2). Catalysed by pyrimidine-nucleoside phosphorylase: HUB94_13695; purine/pyrimidine-nucleoside phosphorylase: HUB94_22350.
- CDP <=> CMP. ATP + CMP <=> ADP + CDP (R00512, EC 2.7.4.25). Catalysed by CMP/dCMP kinase: HUB94_13925.
- dUDP <=> dUMP. ATP + dUMP <=> ADP + dUDP (R02098, EC 2.7.4.9). Catalysed by dTMP kinase: HUB94_29580.
- dUMP <=> dCMP. dCMP + H2O <=> dUMP + Ammonia (R01663, EC 3.5.4.12). Catalysed by dCMP deaminase: HUB94_01925.
- Cadaverine <=> 5-Aminopentanal. Cadaverine + H2O + Oxygen <=> 5-Aminopentanal + Ammonia + Hydrogen peroxide (R06740, EC 1.4.3.21). Catalysed by primary-amine oxidase: HUB94_23410.
- L-Serine <=> 5,10-Methylenetetrahydromethanopterin. L-Serine + 5,6,7,8-Tetrahydromethanopterin <=> 5,10-Methylenetetrahydromethanopterin + Glycine + H2O (R09099, EC 2.1.2.1). Catalysed by glycine hydroxymethyltransferase: HUB94_27395.
- Chitobiose <=> N-Acetyl-D-glucosamine. Chitobiose + H2O <=> 2 N-Acetyl-D-glucosamine (R00022, EC 3.2.1.52). Catalysed by beta-N-acetylhexosaminidase: nagZ (HUB94_04635), HUB94_31145.
- Uroporphyrinogen I <=> Coproporphyrinogen I. Uroporphyrinogen I <=> Coproporphyrinogen I + 4 CO2 (R04972, EC 4.1.1.37). Catalysed by uroporphyrinogen decarboxylase: hemE.
- Heme <=> Heme O. Heme + H2O + trans,trans-Farnesyl diphosphate <=> Heme O + Diphosphate (R07411, EC 2.5.1.141). Catalysed by heme o synthase: cyoE (HUB94_07925).
- Heme O <=> Heme A. Heme O + H2O + 2 Acceptor <=> Heme A + 2 Reduced acceptor (R07412, EC 1.17.99.9). Catalysed by heme a synthase: HUB94_21515.
- L-Proline <=> Hydroxyproline. L-Proline + 2-Oxoglutarate + Oxygen <=> Hydroxyproline + Succinate + CO2 (R01252, EC 1.14.11.2). Catalysed by prolyl 4-hydroxylase: HUB94_31275.
- Hydroxyproline <=> L-1-Pyrroline-3-hydroxy-5-carboxylate. Hydroxyproline + NAD+ <=> L-1-Pyrroline-3-hydroxy-5-carboxylate + NADH + H+ (R03291, EC 1.5.1.2). Catalysed by pyrroline-5-carboxylate reductase: HUB94_14300.
- Hydroxyproline <=> L-1-Pyrroline-3-hydroxy-5-carboxylate. Hydroxyproline + NADP+ <=> L-1-Pyrroline-3-hydroxy-5-carboxylate + NADPH + H+ (R03293, EC 1.5.1.2). Catalysed by pyrroline-5-carboxylate reductase: HUB94_14300.
- alpha-D-Ribose 1-phosphate <=> D-Ribose 5-phosphate (R01057, EC 5.4.2.2, 5.4.2.7). Catalysed by phosphoglucomutase: HUB94_27145; phosphopentomutase: deoB (HUB94_13680).
- UMP <=> UTP. UTP + H2O <=> UMP + Diphosphate (R00662, EC 3.6.1.-). Catalysed by nucleoside triphosphate pyrophosphatase: maf; UTP pyrophosphatase: mreD (HUB94_19450).
- UMP <=> Uracil. UMP + Diphosphate <=> Uracil + 5-Phospho-alpha-D-ribose 1-diphosphate (R00966, EC 2.4.2.9). Catalysed by uracil phosphoribosyltransferase: upp (HUB94_27390); pyrimidine operon attenuation protein / uracil phosphoribosyltransferase: pyrR (HUB94_01255).
- Thiamin diphosphate <=> Thiamin monophosphate. Thiamin diphosphate + H2O <=> Thiamin monophosphate + Orthophosphate (R00615, EC 3.6.1.-). Catalysed by ribosome biogenesis GTPase / thiamine phosphate phosphatase: rsgA.
- Thiamin diphosphate <=> Thiamin triphosphate. Thiamin diphosphate + ADP <=> Thiamin triphosphate + AMP (R11319, EC 2.7.4.3). Catalysed by adenylate kinase: HUB94_26295, HUB94_30565.
- Inositol 1-phosphate <=> myo-Inositol. Inositol 1-phosphate + H2O <=> myo-Inositol + Orthophosphate (R01185, EC 3.1.3.25). Catalysed by myo-inositol-1(or 4)-monophosphatase: HUB94_05975.
- myo-Inositol <=> 2,4,6/3,5-Pentahydroxycyclohexanone. myo-Inositol + NAD+ <=> 2,4,6/3,5-Pentahydroxycyclohexanone + NADH + H+ (R01183, EC 1.1.1.18). Catalysed by myo-inositol 2-dehydrogenase / D-chiro-inositol 1-dehydrogenase: iolG (HUB94_05350).
- 2,4,6/3,5-Pentahydroxycyclohexanone <=> 3D-3,5/4-Trihydroxycyclohexane-1,2-dione. 2,4,6/3,5-Pentahydroxycyclohexanone <=> 3D-3,5/4-Trihydroxycyclohexane-1,2-dione + H2O (R02782, EC 4.2.1.44). Catalysed by inosose dehydratase: HUB94_03975, iolE (HUB94_05335).
- 3D-3,5/4-Trihydroxycyclohexane-1,2-dione <=> 5-Deoxy-D-glucuronate. 3D-3,5/4-Trihydroxycyclohexane-1,2-dione + H2O <=> 5-Deoxy-D-glucuronate (R08603, EC 3.7.1.22). Catalysed by 3D-(3,5/4)-trihydroxycyclohexane-1,2-dione acylhydrolase (decyclizing): iolD (HUB94_05330).
- 5-Deoxy-D-glucuronate <=> 2-Deoxy-5-keto-D-gluconic acid (R08503, EC 5.3.1.30). Catalysed by 5-deoxy-glucuronate isomerase: iolB (HUB94_05355).
- Triacylated phosphatidyl-myo-inositol monomannoside <=> Triacylated phosphatidyl-myo-inositol dimannoside. GDP-D-mannose + Triacylated phosphatidyl-myo-inositol monomannoside <=> GDP + Triacylated phosphatidyl-myo-inositol dimannoside (R12041, EC 2.4.1.346). Catalysed by phosphatidyl-myo-inositol dimannoside synthase: HUB94_30815.
- Phosphatidyl-myo-inositol monomannoside <=> Phosphatidyl-myo-inositol dimannoside. GDP-D-mannose + Phosphatidyl-myo-inositol monomannoside <=> GDP + Phosphatidyl-myo-inositol dimannoside (R12040, EC 2.4.1.346). Catalysed by phosphatidyl-myo-inositol dimannoside synthase: HUB94_30815.
- Links Menaquinol and Menaquinone. 2 Menaquinol + Oxygen + n H+ <=> 2 Menaquinone + 2 H2O + n H+ (R09492, EC 7.1.1.5). Catalysed by cytochrome aa3-600 menaquinol oxidase subunit I: HUB94_27860.
- Menaquinone <=> Menaquinol. Menaquinone + H+ + NADH <=> Menaquinol + NAD+ (R02964, EC 1.6.5.2). Catalysed by NAD(P)H dehydrogenase (quinone): HUB94_31150; NAD(P)H dehydrogenase (quinone): HUB94_16760, HUB94_21965.
- 2-Polyprenyl-6-methoxy-1,4-benzoquinone <=> 2-Polyprenyl-3-methyl-6-methoxy-1,4-benzoquinone. 2-Polyprenyl-6-methoxy-1,4-benzoquinone + S-Adenosyl-L-methionine <=> 2-Polyprenyl-3-methyl-6-methoxy-1,4-benzoquinone + S-Adenosyl-L-homocysteine (R08774). Catalysed by demethylmenaquinone methyltransferase / 2-methoxy-6-polyprenyl-1,4-benzoquinol methylase: HUB94_09360, HUB94_14010.
- Links Ubiquinol and Ubiquinone. 2 Ubiquinol + Oxygen + 8 H+ <=> 2 Ubiquinone + 2 H2O + 8 H+ (R11335, EC 7.1.1.3). Catalysed by cytochrome o ubiquinol oxidase subunit II: cyoA (HUB94_27865).
- Carboxynorspermidine <=> Norspermidine. Carboxynorspermidine <=> Norspermidine + CO2 (R09082, EC 4.1.1.96). Catalysed by carboxynorspermidine decarboxylase: nspC (HUB94_28970).
- meso-2,6-Diaminoheptanedioate <=> UDP-N-acetylmuramoyl-L-alanyl-gamma-D-glutamyl-meso-2,6-diaminopimelate. ATP + UDP-N-acetylmuramoyl-L-alanyl-D-glutamate + meso-2,6-Diaminoheptanedioate <=> ADP + Orthophosphate + UDP-N-acetylmuramoyl-L-alanyl-gamma-D-glutamyl-meso-2,6-diaminopimelate (R02788, EC 6.3.2.13). Catalysed by UDP-N-acetylmuramoyl-L-alanyl-D-glutamate--2,6-diaminopimelate ligase: HUB94_01415.
